KBase model GCF_001698145.1: Exchange and demand reactions
Organism: Leuconostoc lactis
91 reactions.

Boundary reactions, extracellular space, leaves the system: Gly-Gln; ARSENOBETAINE; L-Serine; Amylotriose; GLCN; BET; Gly-Cys; D-Alanine; Cytosine; D-Mannitol; L-methionine R-oxide; Gly-Met; Spermidine; Maltohexaose; gly-asp-L; N-Acetyl-D-glucosamine; Butyro-betaine; Gly-Phe; Ornithine; Glycerol-3-phosphate; Thiamin; D-Methionine; Sorbitol; Hg2+; Sucrose; Maltose; Ala-His; Uracil; Ursin; Cys-Gly; L-Glutamine; L-Valine; Ala-Gln; Cd2+; BIOT; L-alanylglycine; Ala-Leu; L-Methionine S-oxide; GLUM; L-Arabinose; Pb; L-Methionine; Allantoin; CO2; L-Arginine; Gly-Tyr; Galactose; ala-L-asp-L; Gly-Leu; ala-L-glu-L; L-Lysine; gly-glu-L; met-L-ala-L; Xylose; L-Leucine; gly-pro-L; Glycerol; Putrescine; TRHL; L-Proline; Glycine; Salicin; L-Isoleucine; Dulcose; D-Mannose; 2-Oxoglutarate; Nicotinamide ribonucleotide; HYXN; D-Serine; ala-L-Thr-L; crotonobetaine; gly-asn-L; D-Fructose.
Boundary reactions, extracellular space, both ways: Ca2+; O2; H+; Sulfate; Cl-; Mn2+; fe3; K+; Co2+; Phosphate; Cu2+; Zn2+; Mg; D-Glucose; NH3; Na+; H2O.
Boundary reactions, cytosol, leaves the system: Biomass.